Cardiolipin Biosynthesis CL(i-14:0/i-16:0/i-17:0/22:0) (PW545010)

Organism: Mus musculus
Category: Metabolic
Propagated by homology from PW464740

Description:
Cardiolipin (CL) is an important component of the inner mitochondrial membrane where it constitutes about 20% of the total lipid composition. It is essential for the optimal function of numerous enzymes that are involved in mitochondrial energy metabolism (Wikipedia). Cardiolipin biosynthesis occurs mainly in the mitochondria, but there also exists an alternative synthesis route for CDP-diacylglycerol that takes place in the endoplasmic reticulum. This second route may supplement this pathway. All membrane-localized enzymes are coloured dark green in the image. First, dihydroxyacetone phosphate (or glycerone phosphate) from glycolysis is used by the cytosolic enzyme glycerol-3-phosphate dehydrogenase [NAD(+)] to synthesize sn-glycerol 3-phosphate. Second, the mitochondrial outer membrane enzyme glycerol-3-phosphate acyltransferase esterifies an acyl-group to the sn-1 position of sn-glycerol 3-phosphate to form 1-acyl-sn-glycerol 3-phosphate (lysophosphatidic acid or LPA). Third, the enzyme 1-acyl-sn-glycerol-3-phosphate acyltransferase converts LPA into phosphatidic acid (PA or 1,2-diacyl-sn-glycerol 3-phosphate) by esterifying an acyl-group to the sn-2 position of the glycerol backbone. PA is then transferred to the inner mitochondrial membrane to continue cardiolipin synthesis. Fourth, magnesium-dependent phosphatidate cytidylyltransferase catalyzes the conversion of PA into CDP-diacylglycerol. Fifth, CDP-diacylglycerol--glycerol-3-phosphate 3-phosphatidyltransferase synthesizes phosphatidylglycerophosphate (PGP). Sixth, phosphatidylglycerophosphatase and protein-tyrosine phosphatase dephosphorylates PGP to form phosphatidylglycerol (PG). Last, cardiolipin synthase catalyzes the synthesis of cardiolipin by transferring a phosphatidyl group from a second CDP-diacylglycerol to PG. It requires a divalent metal cation cofactor.

Reactions among these elements:
1. Dihydroxyacetone phosphate + NADH => Glycerol 3-phosphate + NAD; catalyst: Glycerol-3-phosphate dehydrogenase [NAD(+)], cytoplasmic (Gpd1)
2. Isotetradecanoyl-CoA + Glycerol 3-phosphate => Coenzyme A + LysoPA(i-14:0/0:0); catalyst: Glycerol-3-phosphate acyltransferase
3. LysoPA(i-14:0/0:0) + Isohexadecanoyl-CoA => PA(i-14:0/i-16:0) + Coenzyme A; catalyst: 1-Acyl-sn-glycerol-3-phosphate acyltransferase epsilon
4. Cytidine triphosphate + PA(i-14:0/i-16:0) => Pyrophosphate + CDP-DG(i-14:0/i-16:0); catalyst: Phosphatidate cytidylyltransferase 2
5. CDP-DG(i-14:0/i-16:0) + Glycerol 3-phosphate => PGP(i-14:0/i-16:0) + Cytidine monophosphate; catalyst: CDP-diacylglycerol--glycerol-3-phosphate 3-phosphatidyltransferase, mitochondrial

Proteins:
Glycerol-3-phosphate dehydrogenase [NAD(+)], cytoplasmic (Gpd1, P13707); Glycerol-3-phosphate dehydrogenase [NAD(+)], cytoplasmic (Gpd1, Q5DTS5); 1-Acyl-sn-glycerol-3-phosphate acyltransferase epsilon (Agpat5, Q9D1E8); 1-acyl-sn-glycerol-3-phosphate acyltransferase epsilon (Agpat5, Q8CGN6); Phosphatidate cytidylyltransferase 2 (Cds2, Q99L43); Phosphatidate cytidylyltransferase 2 (Cds2, Q6NSU1); CDP-diacylglycerol--glycerol-3-phosphate 3-phosphatidyltransferase, mitochondrial (Pgs1, Q8BHF7); CDP-diacylglycerol--glycerol-3-phosphate 3-phosphatidyltransferase, mitochondrial (Pgs1, Q8R4R7); Phosphatidylglycerophosphatase and protein-tyrosine phosphatase 1 (Ptpmt1, Q66GT5); Phosphatidylglycerophosphatase and protein-tyrosine phosphatase 1 (Ptpmt1, Q9D622); Glycerol-3-phosphate acyltransferase; Cardiolipin synthase

Genes in the diagram:
Gpam, Crls1

Metabolites:
CDP-DG(i-14:0/i-16:0); Coenzyme A; Cytidine monophosphate; Cytidine triphosphate; Dihydroxyacetone phosphate; Glycerol 3-phosphate; Hydrogen Ion; Isohexadecanoyl-CoA; Isotetradecanoyl-CoA; LysoPA(i-14:0/0:0); NAD; NADH; PA(i-14:0/i-16:0); PG(16:0/16:0); PGP(i-14:0/i-16:0); Phosphate; Pyrophosphate; Water